Fatty acid metabolism - Pseudomonas fluorescens Pf0-1
KEGG pathway pfo01212
Organism: Pseudomonas fluorescens Pf0-1 (Prokaryotes > Bacteria > other Gammaproteobacteria > Pseudomonas)
Projected from a reference pathway through KEGG orthologs, so not all of it need apply to this organism.
Class: Pathway map

## Fatty acid biosynthesis, elongation (module M00083, complete in this genome)
1. Acetyl-[acyl-carrier protein] + Malonyl-[acyl-carrier protein] => Acetoacetyl-[acp]. Acetyl-[acyl-carrier protein] + Malonyl-[acyl-carrier protein] <=> Acetoacetyl-[acp] + CO2 + Acyl-carrier protein (R04355, EC 2.3.1.179, 2.3.1.41). Catalysed by 3-oxoacyl-[acyl-carrier-protein] synthase I: Pfl01_0425, fabB (Pfl01_4213); 3-oxoacyl-[acyl-carrier-protein] synthase II: Pfl01_0422, Pfl01_4038, fabF (Pfl01_4155).
2. Acetoacetyl-[acp] => (3R)-3-Hydroxybutanoyl-[acyl-carrier protein]. (3R)-3-Hydroxybutanoyl-[acyl-carrier protein] + NADP+ <=> Acetoacetyl-[acp] + NADPH + H+ (R04533, EC 1.1.1.100). Catalysed by 3-oxoacyl-[acyl-carrier protein] reductase: Pfl01_0423, Pfl01_0655, Pfl01_1753, fabG (Pfl01_4157), Pfl01_4505.
3. (3R)-3-Hydroxybutanoyl-[acyl-carrier protein] => But-2-enoyl-[acyl-carrier protein]. (3R)-3-Hydroxybutanoyl-[acyl-carrier protein] <=> But-2-enoyl-[acyl-carrier protein] + H2O (R04428, EC 4.2.1.59). Catalysed by 3-hydroxyacyl-[acyl-carrier protein] dehydratase / trans-2-decenoyl-[acyl-carrier protein] isomerase: fabA (Pfl01_4212); 3-hydroxyacyl-[acyl-carrier-protein] dehydratase: Pfl01_1112.
4. But-2-enoyl-[acyl-carrier protein] => Butyryl-[acp]. Butyryl-[acp] + NAD+ <=> But-2-enoyl-[acyl-carrier protein] + NADH + H+ (R04429, EC 1.3.1.9). Catalysed by enoyl-[acyl-carrier protein] reductase I: fabI (Pfl01_2177). Alternatively: Butyryl-[acp] + NADP+ <=> But-2-enoyl-[acyl-carrier protein] + NADPH + H+ (R04430, EC 1.3.1.10). Catalysed by enoyl-[acyl-carrier protein] reductase I: fabI.
5. Butyryl-[acp] + Malonyl-[acyl-carrier protein] => 3-Oxohexanoyl-[acp]. Butyryl-[acp] + Malonyl-[acyl-carrier protein] <=> 3-Oxohexanoyl-[acp] + CO2 + Acyl-carrier protein (R04952, EC 2.3.1.179, 2.3.1.41). Catalysed by 3-oxoacyl-[acyl-carrier-protein] synthase I: Pfl01_0425, fabB; 3-oxoacyl-[acyl-carrier-protein] synthase II: Pfl01_0422, Pfl01_4038, fabF.
6. 3-Oxohexanoyl-[acp] => (3R)-3-Hydroxyhexanoyl-[acyl-carrier protein]. (3R)-3-Hydroxyhexanoyl-[acyl-carrier protein] + NADP+ <=> 3-Oxohexanoyl-[acp] + NADPH + H+ (R04953, EC 1.1.1.100). Catalysed by 3-oxoacyl-[acyl-carrier protein] reductase: Pfl01_0423, Pfl01_0655, Pfl01_1753, fabG, Pfl01_4505.
7. (3R)-3-Hydroxyhexanoyl-[acyl-carrier protein] => trans-Hex-2-enoyl-[acp]. (3R)-3-Hydroxyhexanoyl-[acyl-carrier protein] <=> trans-Hex-2-enoyl-[acp] + H2O (R04954, EC 4.2.1.59). Catalysed by 3-hydroxyacyl-[acyl-carrier protein] dehydratase / trans-2-decenoyl-[acyl-carrier protein] isomerase: fabA; 3-hydroxyacyl-[acyl-carrier-protein] dehydratase: Pfl01_1112.
8. trans-Hex-2-enoyl-[acp] => Hexanoyl-[acp]. Hexanoyl-[acp] + NAD+ <=> trans-Hex-2-enoyl-[acp] + NADH + H+ (R04955, EC 1.3.1.9). Catalysed by enoyl-[acyl-carrier protein] reductase I: fabI. Alternatively: Hexanoyl-[acp] + NADP+ <=> trans-Hex-2-enoyl-[acp] + NADPH + H+ (R04956, EC 1.3.1.10). Catalysed by enoyl-[acyl-carrier protein] reductase I: fabI.
9. Hexanoyl-[acp] + Malonyl-[acyl-carrier protein] => 3-Oxooctanoyl-[acp]. Hexanoyl-[acp] + Malonyl-[acyl-carrier protein] <=> 3-Oxooctanoyl-[acp] + CO2 + Acyl-carrier protein (R04957, EC 2.3.1.179, 2.3.1.41). Catalysed by 3-oxoacyl-[acyl-carrier-protein] synthase I: Pfl01_0425, fabB; 3-oxoacyl-[acyl-carrier-protein] synthase II: Pfl01_0422, Pfl01_4038, fabF.
10. 3-Oxooctanoyl-[acp] => (3R)-3-Hydroxyoctanoyl-[acyl-carrier protein]. (3R)-3-Hydroxyoctanoyl-[acyl-carrier protein] + NADP+ <=> 3-Oxooctanoyl-[acp] + NADPH + H+ (R04536, EC 1.1.1.100). Catalysed by 3-oxoacyl-[acyl-carrier protein] reductase: Pfl01_0423, Pfl01_0655, Pfl01_1753, fabG, Pfl01_4505.
11. (3R)-3-Hydroxyoctanoyl-[acyl-carrier protein] => trans-Oct-2-enoyl-[acp]. (3R)-3-Hydroxyoctanoyl-[acyl-carrier protein] <=> trans-Oct-2-enoyl-[acp] + H2O (R04537, EC 4.2.1.59). Catalysed by 3-hydroxyacyl-[acyl-carrier protein] dehydratase / trans-2-decenoyl-[acyl-carrier protein] isomerase: fabA; 3-hydroxyacyl-[acyl-carrier-protein] dehydratase: Pfl01_1112.
12. trans-Oct-2-enoyl-[acp] => Octanoyl-[acp]. Octanoyl-[acp] + NAD+ <=> trans-Oct-2-enoyl-[acp] + NADH + H+ (R04958, EC 1.3.1.9). Catalysed by enoyl-[acyl-carrier protein] reductase I: fabI. Alternatively: Octanoyl-[acp] + NADP+ <=> trans-Oct-2-enoyl-[acp] + NADPH + H+ (R04959, EC 1.3.1.10). Catalysed by enoyl-[acyl-carrier protein] reductase I: fabI.
13. Octanoyl-[acp] + Malonyl-[acyl-carrier protein] => 3-Oxodecanoyl-[acp]. Octanoyl-[acp] + Malonyl-[acyl-carrier protein] <=> 3-Oxodecanoyl-[acp] + CO2 + Acyl-carrier protein (R04960, EC 2.3.1.179, 2.3.1.41). Catalysed by 3-oxoacyl-[acyl-carrier-protein] synthase I: Pfl01_0425, fabB; 3-oxoacyl-[acyl-carrier-protein] synthase II: Pfl01_0422, Pfl01_4038, fabF.
14. 3-Oxodecanoyl-[acp] => (3R)-3-Hydroxydecanoyl-[acyl-carrier protein]. (3R)-3-Hydroxydecanoyl-[acyl-carrier protein] + NADP+ <=> 3-Oxodecanoyl-[acp] + NADPH (R04534, EC 1.1.1.100). Catalysed by 3-oxoacyl-[acyl-carrier protein] reductase: Pfl01_0423, Pfl01_0655, Pfl01_1753, fabG, Pfl01_4505.
15. (3R)-3-Hydroxydecanoyl-[acyl-carrier protein] => trans-Dec-2-enoyl-[acp]. (3R)-3-Hydroxydecanoyl-[acyl-carrier protein] <=> trans-Dec-2-enoyl-[acp] + H2O (R04535, EC 4.2.1.59). Catalysed by 3-hydroxyacyl-[acyl-carrier protein] dehydratase / trans-2-decenoyl-[acyl-carrier protein] isomerase: fabA; 3-hydroxyacyl-[acyl-carrier-protein] dehydratase: Pfl01_1112.
16. trans-Dec-2-enoyl-[acp] => Decanoyl-[acp]. Decanoyl-[acp] + NAD+ <=> trans-Dec-2-enoyl-[acp] + NADH + H+ (R04961, EC 1.3.1.9). Catalysed by enoyl-[acyl-carrier protein] reductase I: fabI. Alternatively: Decanoyl-[acp] + NADP+ <=> trans-Dec-2-enoyl-[acp] + NADPH + H+ (R04962, EC 1.3.1.10). Catalysed by enoyl-[acyl-carrier protein] reductase I: fabI.
17. Decanoyl-[acp] + Malonyl-[acyl-carrier protein] => 3-Oxododecanoyl-[acp]. Decanoyl-[acp] + Malonyl-[acyl-carrier protein] <=> 3-Oxododecanoyl-[acp] + CO2 + Acyl-carrier protein (R04963, EC 2.3.1.179, 2.3.1.41). Catalysed by 3-oxoacyl-[acyl-carrier-protein] synthase I: Pfl01_0425, fabB; 3-oxoacyl-[acyl-carrier-protein] synthase II: Pfl01_0422, Pfl01_4038, fabF.
18. 3-Oxododecanoyl-[acp] => (3R)-3-Hydroxydodecanoyl-[acyl-carrier protein]. (3R)-3-Hydroxydodecanoyl-[acyl-carrier protein] + NADP+ <=> 3-Oxododecanoyl-[acp] + NADPH + H+ (R04964, EC 1.1.1.100). Catalysed by 3-oxoacyl-[acyl-carrier protein] reductase: Pfl01_0423, Pfl01_0655, Pfl01_1753, fabG, Pfl01_4505.
19. (3R)-3-Hydroxydodecanoyl-[acyl-carrier protein] => trans-Dodec-2-enoyl-[acp]. (3R)-3-Hydroxydodecanoyl-[acyl-carrier protein] <=> trans-Dodec-2-enoyl-[acp] + H2O (R04965, EC 4.2.1.59). Catalysed by 3-hydroxyacyl-[acyl-carrier protein] dehydratase / trans-2-decenoyl-[acyl-carrier protein] isomerase: fabA; 3-hydroxyacyl-[acyl-carrier-protein] dehydratase: Pfl01_1112.
20. trans-Dodec-2-enoyl-[acp] => Dodecanoyl-[acyl-carrier protein]. Dodecanoyl-[acyl-carrier protein] + NAD+ <=> trans-Dodec-2-enoyl-[acp] + NADH + H+ (R04724, EC 1.3.1.9). Catalysed by enoyl-[acyl-carrier protein] reductase I: fabI. Alternatively: Dodecanoyl-[acyl-carrier protein] + NADP+ <=> trans-Dodec-2-enoyl-[acp] + NADPH + H+ (R04725, EC 1.3.1.10). Catalysed by enoyl-[acyl-carrier protein] reductase I: fabI.
21. Dodecanoyl-[acyl-carrier protein] + Malonyl-[acyl-carrier protein] => 3-Oxotetradecanoyl-[acp]. Dodecanoyl-[acyl-carrier protein] + Malonyl-[acyl-carrier protein] <=> 3-Oxotetradecanoyl-[acp] + CO2 + Acyl-carrier protein (R04726, EC 2.3.1.179, 2.3.1.41). Catalysed by 3-oxoacyl-[acyl-carrier-protein] synthase I: Pfl01_0425, fabB; 3-oxoacyl-[acyl-carrier-protein] synthase II: Pfl01_0422, Pfl01_4038, fabF.
22. 3-Oxotetradecanoyl-[acp] => (3R)-3-Hydroxytetradecanoyl-[acyl-carrier protein]. (3R)-3-Hydroxytetradecanoyl-[acyl-carrier protein] + NADP+ <=> 3-Oxotetradecanoyl-[acp] + NADPH + H+ (R04566, EC 1.1.1.100). Catalysed by 3-oxoacyl-[acyl-carrier protein] reductase: Pfl01_0423, Pfl01_0655, Pfl01_1753, fabG, Pfl01_4505.
23. (3R)-3-Hydroxytetradecanoyl-[acyl-carrier protein] => trans-Tetradec-2-enoyl-[acp]. (3R)-3-Hydroxytetradecanoyl-[acyl-carrier protein] <=> trans-Tetradec-2-enoyl-[acp] + H2O (R04568, EC 4.2.1.59). Catalysed by 3-hydroxyacyl-[acyl-carrier protein] dehydratase / trans-2-decenoyl-[acyl-carrier protein] isomerase: fabA; 3-hydroxyacyl-[acyl-carrier-protein] dehydratase: Pfl01_1112.
24. trans-Tetradec-2-enoyl-[acp] => Tetradecanoyl-[acp]. Tetradecanoyl-[acp] + NAD+ <=> trans-Tetradec-2-enoyl-[acp] + NADH + H+ (R04966, EC 1.3.1.9). Catalysed by enoyl-[acyl-carrier protein] reductase I: fabI. Alternatively: Tetradecanoyl-[acp] + NADP+ <=> trans-Tetradec-2-enoyl-[acp] + NADPH + H+ (R04967, EC 1.3.1.10). Catalysed by enoyl-[acyl-carrier protein] reductase I: fabI.
25. Tetradecanoyl-[acp] + Malonyl-[acyl-carrier protein] => 3-Oxohexadecanoyl-[acp]. Tetradecanoyl-[acp] + Malonyl-[acyl-carrier protein] <=> 3-Oxohexadecanoyl-[acp] + CO2 + Acyl-carrier protein (R04968, EC 2.3.1.179, 2.3.1.41). Catalysed by 3-oxoacyl-[acyl-carrier-protein] synthase I: Pfl01_0425, fabB; 3-oxoacyl-[acyl-carrier-protein] synthase II: Pfl01_0422, Pfl01_4038, fabF.
26. 3-Oxohexadecanoyl-[acp] => (3R)-3-Hydroxypalmitoyl-[acyl-carrier protein]. (3R)-3-Hydroxypalmitoyl-[acyl-carrier protein] + NADP+ <=> 3-Oxohexadecanoyl-[acp] + NADPH + H+ (R04543, EC 1.1.1.100). Catalysed by 3-oxoacyl-[acyl-carrier protein] reductase: Pfl01_0423, Pfl01_0655, Pfl01_1753, fabG, Pfl01_4505.
27. (3R)-3-Hydroxypalmitoyl-[acyl-carrier protein] => trans-Hexadec-2-enoyl-[acp]. (3R)-3-Hydroxypalmitoyl-[acyl-carrier protein] <=> trans-Hexadec-2-enoyl-[acp] + H2O (R04544, EC 4.2.1.59). Catalysed by 3-hydroxyacyl-[acyl-carrier protein] dehydratase / trans-2-decenoyl-[acyl-carrier protein] isomerase: fabA; 3-hydroxyacyl-[acyl-carrier-protein] dehydratase: Pfl01_1112.
28. trans-Hexadec-2-enoyl-[acp] => Hexadecanoyl-[acp]. Hexadecanoyl-[acp] + NAD+ <=> trans-Hexadec-2-enoyl-[acp] + NADH + H+ (R04969, EC 1.3.1.9). Catalysed by enoyl-[acyl-carrier protein] reductase I: fabI. Alternatively: Hexadecanoyl-[acp] + NADP+ <=> trans-Hexadec-2-enoyl-[acp] + NADPH + H+ (R04970, EC 1.3.1.10). Catalysed by enoyl-[acyl-carrier protein] reductase I: fabI.

## beta-Oxidation (module M00087, complete in this genome)
1. Palmitoyl-CoA => trans-Hexadec-2-enoyl-CoA. Palmitoyl-CoA + FAD <=> trans-Hexadec-2-enoyl-CoA + FADH2 (R01279, EC 1.3.3.6, 1.3.8.7, 1.3.8.8, 1.3.99.-). Catalysed by acyl-CoA oxidase: Pfl01_2861; acyl-CoA dehydrogenase: Pfl01_1809, Pfl01_3651; long-chain-acyl-CoA dehydrogenase: Pfl01_4696; acyl-CoA dehydrogenase: fadE (Pfl01_4184).
2. trans-Hexadec-2-enoyl-CoA <=> (S)-3-Hydroxyhexadecanoyl-CoA. (S)-3-Hydroxyhexadecanoyl-CoA <=> trans-Hexadec-2-enoyl-CoA + H2O (R04738, EC 4.2.1.17). Catalysed by enoyl-CoA hydratase: Pfl01_2866; 3-hydroxyacyl-CoA dehydrogenase / enoyl-CoA hydratase / 3-hydroxybutyryl-CoA epimerase: Pfl01_1740; 3-hydroxyacyl-CoA dehydrogenase / enoyl-CoA hydratase / 3-hydroxybutyryl-CoA epimerase / enoyl-CoA isomerase: fadB (Pfl01_3879).
3. (S)-3-Hydroxyhexadecanoyl-CoA <=> 3-Oxopalmitoyl-CoA. (S)-3-Hydroxyhexadecanoyl-CoA + NAD+ <=> 3-Oxopalmitoyl-CoA + NADH + H+ (R04737, EC 1.1.1.35). Catalysed by 3-hydroxyacyl-CoA dehydrogenase / enoyl-CoA hydratase / 3-hydroxybutyryl-CoA epimerase: Pfl01_1740; 3-hydroxyacyl-CoA dehydrogenase / enoyl-CoA hydratase / 3-hydroxybutyryl-CoA epimerase / enoyl-CoA isomerase: fadB; 3-hydroxyacyl-CoA dehydrogenase: Pfl01_2754.
4. 3-Oxopalmitoyl-CoA <=> Tetradecanoyl-CoA + Acetyl-CoA. Tetradecanoyl-CoA + Acetyl-CoA <=> CoA + 3-Oxopalmitoyl-CoA (R03991, EC 2.3.1.16). Catalysed by acetyl-CoA acyltransferase: fadA (Pfl01_3878), Pfl01_4096.
5. Tetradecanoyl-CoA => trans-Tetradec-2-enoyl-CoA. Tetradecanoyl-CoA + FAD <=> trans-Tetradec-2-enoyl-CoA + FADH2 (R03990, EC 1.3.3.6, 1.3.8.7, 1.3.8.8, 1.3.99.-). Catalysed by acyl-CoA oxidase: Pfl01_2861; acyl-CoA dehydrogenase: Pfl01_1809, Pfl01_3651; long-chain-acyl-CoA dehydrogenase: Pfl01_4696; acyl-CoA dehydrogenase: fadE.
6. trans-Tetradec-2-enoyl-CoA <=> (S)-3-Hydroxytetradecanoyl-CoA. (S)-3-Hydroxytetradecanoyl-CoA <=> trans-Tetradec-2-enoyl-CoA + H2O (R04740, EC 4.2.1.17). Catalysed by enoyl-CoA hydratase: Pfl01_2866; 3-hydroxyacyl-CoA dehydrogenase / enoyl-CoA hydratase / 3-hydroxybutyryl-CoA epimerase: Pfl01_1740; 3-hydroxyacyl-CoA dehydrogenase / enoyl-CoA hydratase / 3-hydroxybutyryl-CoA epimerase / enoyl-CoA isomerase: fadB.
7. (S)-3-Hydroxytetradecanoyl-CoA <=> 3-Oxotetradecanoyl-CoA. (S)-3-Hydroxytetradecanoyl-CoA + NAD+ <=> 3-Oxotetradecanoyl-CoA + NADH (R04739, EC 1.1.1.35). Catalysed by 3-hydroxyacyl-CoA dehydrogenase / enoyl-CoA hydratase / 3-hydroxybutyryl-CoA epimerase: Pfl01_1740; 3-hydroxyacyl-CoA dehydrogenase / enoyl-CoA hydratase / 3-hydroxybutyryl-CoA epimerase / enoyl-CoA isomerase: fadB; 3-hydroxyacyl-CoA dehydrogenase: Pfl01_2754.
8. 3-Oxotetradecanoyl-CoA <=> Lauroyl-CoA + Acetyl-CoA. Lauroyl-CoA + Acetyl-CoA <=> CoA + 3-Oxotetradecanoyl-CoA (R03858, EC 2.3.1.16). Catalysed by acetyl-CoA acyltransferase: fadA, Pfl01_4096.
9. Lauroyl-CoA => 2-trans-Dodecenoyl-CoA. Lauroyl-CoA + FAD <=> 2-trans-Dodecenoyl-CoA + FADH2 (R03857, EC 1.3.3.6, 1.3.8.7, 1.3.8.8, 1.3.99.-). Catalysed by acyl-CoA oxidase: Pfl01_2861; acyl-CoA dehydrogenase: Pfl01_1809, Pfl01_3651; long-chain-acyl-CoA dehydrogenase: Pfl01_4696; acyl-CoA dehydrogenase: fadE.
10. 2-trans-Dodecenoyl-CoA <=> (S)-3-Hydroxydodecanoyl-CoA. (S)-3-Hydroxydodecanoyl-CoA <=> 2-trans-Dodecenoyl-CoA + H2O (R04170, EC 4.2.1.17). Catalysed by enoyl-CoA hydratase: Pfl01_2866; 3-hydroxyacyl-CoA dehydrogenase / enoyl-CoA hydratase / 3-hydroxybutyryl-CoA epimerase: Pfl01_1740; 3-hydroxyacyl-CoA dehydrogenase / enoyl-CoA hydratase / 3-hydroxybutyryl-CoA epimerase / enoyl-CoA isomerase: fadB.
11. (S)-3-Hydroxydodecanoyl-CoA <=> 3-Oxododecanoyl-CoA. (S)-3-Hydroxydodecanoyl-CoA + NAD+ <=> 3-Oxododecanoyl-CoA + NADH + H+ (R04741, EC 1.1.1.35). Catalysed by 3-hydroxyacyl-CoA dehydrogenase / enoyl-CoA hydratase / 3-hydroxybutyryl-CoA epimerase: Pfl01_1740; 3-hydroxyacyl-CoA dehydrogenase / enoyl-CoA hydratase / 3-hydroxybutyryl-CoA epimerase / enoyl-CoA isomerase: fadB; 3-hydroxyacyl-CoA dehydrogenase: Pfl01_2754.
12. 3-Oxododecanoyl-CoA <=> Decanoyl-CoA + Acetyl-CoA. Decanoyl-CoA + Acetyl-CoA <=> CoA + 3-Oxododecanoyl-CoA (R04742, EC 2.3.1.16). Catalysed by acetyl-CoA acyltransferase: fadA, Pfl01_4096.
13. Decanoyl-CoA => trans-Dec-2-enoyl-CoA. Decanoyl-CoA + FAD <=> trans-Dec-2-enoyl-CoA + FADH2 (R04754, EC 1.3.3.6, 1.3.8.7, 1.3.8.8, 1.3.99.-). Catalysed by acyl-CoA oxidase: Pfl01_2861; acyl-CoA dehydrogenase: Pfl01_1809, Pfl01_3651; long-chain-acyl-CoA dehydrogenase: Pfl01_4696; acyl-CoA dehydrogenase: fadE.
14. trans-Dec-2-enoyl-CoA <=> (S)-Hydroxydecanoyl-CoA. (S)-Hydroxydecanoyl-CoA <=> trans-Dec-2-enoyl-CoA + H2O (R04744, EC 4.2.1.17). Catalysed by enoyl-CoA hydratase: Pfl01_2866; 3-hydroxyacyl-CoA dehydrogenase / enoyl-CoA hydratase / 3-hydroxybutyryl-CoA epimerase: Pfl01_1740; 3-hydroxyacyl-CoA dehydrogenase / enoyl-CoA hydratase / 3-hydroxybutyryl-CoA epimerase / enoyl-CoA isomerase: fadB.
15. (S)-Hydroxydecanoyl-CoA <=> 3-Oxodecanoyl-CoA. (S)-Hydroxydecanoyl-CoA + NAD+ <=> 3-Oxodecanoyl-CoA + NADH + H+ (R04743, EC 1.1.1.35). Catalysed by 3-hydroxyacyl-CoA dehydrogenase: Pfl01_2754.
16. 3-Oxodecanoyl-CoA <=> Octanoyl-CoA + Acetyl-CoA. Octanoyl-CoA + Acetyl-CoA <=> CoA + 3-Oxodecanoyl-CoA (R03778, EC 2.3.1.16). Catalysed by acetyl-CoA acyltransferase: fadA, Pfl01_4096.
17. Octanoyl-CoA => trans-Oct-2-enoyl-CoA. Octanoyl-CoA + FAD <=> trans-Oct-2-enoyl-CoA + FADH2 (R03777, EC 1.3.3.6, 1.3.8.7, 1.3.8.8, 1.3.99.-). Catalysed by acyl-CoA oxidase: Pfl01_2861; acyl-CoA dehydrogenase: Pfl01_1809, Pfl01_3651; long-chain-acyl-CoA dehydrogenase: Pfl01_4696; acyl-CoA dehydrogenase: fadE.
18. trans-Oct-2-enoyl-CoA <=> (S)-3-Hydroxyoctanoyl-CoA. (S)-3-Hydroxyoctanoyl-CoA <=> trans-Oct-2-enoyl-CoA + H2O (R04746, EC 4.2.1.17). Catalysed by enoyl-CoA hydratase: Pfl01_2866; 3-hydroxyacyl-CoA dehydrogenase / enoyl-CoA hydratase / 3-hydroxybutyryl-CoA epimerase: Pfl01_1740; 3-hydroxyacyl-CoA dehydrogenase / enoyl-CoA hydratase / 3-hydroxybutyryl-CoA epimerase / enoyl-CoA isomerase: fadB.
19. (S)-3-Hydroxyoctanoyl-CoA <=> 3-Oxooctanoyl-CoA. (S)-3-Hydroxyoctanoyl-CoA + NAD+ <=> 3-Oxooctanoyl-CoA + NADH + H+ (R04745, EC 1.1.1.35). Catalysed by 3-hydroxyacyl-CoA dehydrogenase / enoyl-CoA hydratase / 3-hydroxybutyryl-CoA epimerase: Pfl01_1740; 3-hydroxyacyl-CoA dehydrogenase / enoyl-CoA hydratase / 3-hydroxybutyryl-CoA epimerase / enoyl-CoA isomerase: fadB; 3-hydroxyacyl-CoA dehydrogenase: Pfl01_2754.
20. 3-Oxooctanoyl-CoA <=> Hexanoyl-CoA + Acetyl-CoA. Hexanoyl-CoA + Acetyl-CoA <=> CoA + 3-Oxooctanoyl-CoA (R04747, EC 2.3.1.16). Catalysed by acetyl-CoA acyltransferase: fadA, Pfl01_4096.
21. Hexanoyl-CoA => trans-Hex-2-enoyl-CoA. Hexanoyl-CoA + FAD <=> trans-Hex-2-enoyl-CoA + FADH2 (R04751, EC 1.3.3.6, 1.3.8.1, 1.3.8.7, 1.3.8.8, 1.3.99.-). Catalysed by acyl-CoA oxidase: Pfl01_2861; butyryl-CoA dehydrogenase: Pfl01_2867; acyl-CoA dehydrogenase: Pfl01_1809, Pfl01_3651; long-chain-acyl-CoA dehydrogenase: Pfl01_4696; acyl-CoA dehydrogenase: fadE.
22. trans-Hex-2-enoyl-CoA <=> (S)-Hydroxyhexanoyl-CoA. (S)-Hydroxyhexanoyl-CoA <=> trans-Hex-2-enoyl-CoA + H2O (R04749, EC 4.2.1.17). Catalysed by enoyl-CoA hydratase: Pfl01_2866; 3-hydroxyacyl-CoA dehydrogenase / enoyl-CoA hydratase / 3-hydroxybutyryl-CoA epimerase: Pfl01_1740; 3-hydroxyacyl-CoA dehydrogenase / enoyl-CoA hydratase / 3-hydroxybutyryl-CoA epimerase / enoyl-CoA isomerase: fadB.
23. (S)-Hydroxyhexanoyl-CoA <=> 3-Oxohexanoyl-CoA. (S)-Hydroxyhexanoyl-CoA + NAD+ <=> 3-Oxohexanoyl-CoA + NADH + H+ (R04748, EC 1.1.1.35). Catalysed by 3-hydroxyacyl-CoA dehydrogenase / enoyl-CoA hydratase / 3-hydroxybutyryl-CoA epimerase: Pfl01_1740; 3-hydroxyacyl-CoA dehydrogenase / enoyl-CoA hydratase / 3-hydroxybutyryl-CoA epimerase / enoyl-CoA isomerase: fadB; 3-hydroxyacyl-CoA dehydrogenase: Pfl01_2754.
24. 3-Oxohexanoyl-CoA <=> Butanoyl-CoA + Acetyl-CoA. Acetyl-CoA + Butanoyl-CoA <=> CoA + 3-Oxohexanoyl-CoA (R01177, EC 2.3.1.16, 2.3.1.9). Catalysed by acetyl-CoA C-acetyltransferase: Pfl01_0656, Pfl01_1739, Pfl01_2074, Pfl01_2868; acetyl-CoA acyltransferase: fadA, Pfl01_4096.
25. Butanoyl-CoA <=> Crotonoyl-CoA. Butanoyl-CoA + FAD <=> FADH2 + Crotonoyl-CoA (R01175, EC 1.3.3.6, 1.3.8.1, 1.3.8.7, 1.3.99.-). Catalysed by acyl-CoA oxidase: Pfl01_2861; butyryl-CoA dehydrogenase: Pfl01_2867; acyl-CoA dehydrogenase: Pfl01_1809, Pfl01_3651; acyl-CoA dehydrogenase: fadE.
26. Crotonoyl-CoA <=> (S)-3-Hydroxybutanoyl-CoA. (S)-3-Hydroxybutanoyl-CoA <=> Crotonoyl-CoA + H2O (R03026, EC 4.2.1.17). Catalysed by enoyl-CoA hydratase: Pfl01_2866; 3-hydroxyacyl-CoA dehydrogenase / enoyl-CoA hydratase / 3-hydroxybutyryl-CoA epimerase: Pfl01_1740; 3-hydroxyacyl-CoA dehydrogenase / enoyl-CoA hydratase / 3-hydroxybutyryl-CoA epimerase / enoyl-CoA isomerase: fadB.
27. (S)-3-Hydroxybutanoyl-CoA <=> Acetoacetyl-CoA. (S)-3-Hydroxybutanoyl-CoA + NAD+ <=> Acetoacetyl-CoA + NADH + H+ (R01975, EC 1.1.1.35). Catalysed by 3-hydroxyacyl-CoA dehydrogenase / enoyl-CoA hydratase / 3-hydroxybutyryl-CoA epimerase: Pfl01_1740; 3-hydroxyacyl-CoA dehydrogenase / enoyl-CoA hydratase / 3-hydroxybutyryl-CoA epimerase / enoyl-CoA isomerase: fadB; 3-hydroxyacyl-CoA dehydrogenase: Pfl01_2754.
28. Acetoacetyl-CoA <=> Acetyl-CoA. 2 Acetyl-CoA <=> CoA + Acetoacetyl-CoA (R00238, EC 2.3.1.16, 2.3.1.9). Catalysed by acetyl-CoA C-acetyltransferase: Pfl01_0656, Pfl01_1739, Pfl01_2074, Pfl01_2868; acetyl-CoA acyltransferase: fadA, Pfl01_4096.

## Fatty acid biosynthesis, initiation (module M00082, complete in this genome)
1. Acetyl-CoA => Malonyl-CoA. ATP + Acetyl-CoA + HCO3- <=> ADP + Orthophosphate + Malonyl-CoA (R00742, EC 6.4.1.2). Catalysed by acetyl-CoA carboxylase, biotin carboxylase subunit: Pfl01_0618; acetyl-CoA carboxylase carboxyl transferase subunit alpha: Pfl01_1117; acetyl-CoA carboxylase carboxyl transferase subunit beta: Pfl01_1898; acetyl-CoA carboxylase biotin carboxyl carrier protein: Pfl01_0619.
2. Malonyl-CoA => Malonyl-[acyl-carrier protein]. Malonyl-CoA + Acyl-carrier protein <=> CoA + Malonyl-[acyl-carrier protein] (R01626, EC 2.3.1.39). Catalysed by [acyl-carrier-protein] S-malonyltransferase: fabD (Pfl01_4158).
3. From the substrate of step 1: Acetyl-CoA => Acetyl-[acyl-carrier protein]. Reaction R01624. No gene is listed for this step.
4. Acetyl-[acyl-carrier protein] + Malonyl-[acyl-carrier protein] => Acetoacetyl-[acp]. Reaction R04355 (Pfl01_0425, fabB, Pfl01_0422, Pfl01_4038, fabF), as in step 1 of module M00083.
- Alternative to steps 3-4: Acetyl-CoA + Malonyl-[acyl-carrier protein] => Acetoacetyl-[acp]. Acetyl-CoA + Malonyl-[acyl-carrier protein] <=> Acetoacetyl-[acp] + CoA + CO2 (R10707, EC 2.3.1.180). Catalysed by 3-oxoacyl-[acyl-carrier-protein] synthase III: Pfl01_1524.

## Further reactions
- (6Z,9Z,12Z,15Z,18Z,21Z)-Tetracosahexaenoyl-CoA => (2E,6Z,9Z,12Z,15Z,18Z,21Z)-Tetracosaheptaenoyl-CoA. (6Z,9Z,12Z,15Z,18Z,21Z)-Tetracosahexaenoyl-CoA + Oxygen <=> (2E,6Z,9Z,12Z,15Z,18Z,21Z)-Tetracosaheptaenoyl-CoA + Hydrogen peroxide (R07934, EC 1.3.3.6). Catalysed by acyl-CoA oxidase: Pfl01_2861.
- (6Z,9Z,12Z,15Z,18Z)-Tetracosapentaenoyl-CoA => (2E,6Z,9Z,12Z,15Z,18Z)-Tetracosahexaenoyl-CoA. (6Z,9Z,12Z,15Z,18Z)-Tetracosapentaenoyl-CoA + Oxygen <=> (2E,6Z,9Z,12Z,15Z,18Z)-Tetracosahexaenoyl-CoA + Hydrogen peroxide (R07950, EC 1.3.3.6). Catalysed by acyl-CoA oxidase: Pfl01_2861.
- Hexadecanoic acid => Palmitoyl-CoA. ATP + Hexadecanoic acid + CoA <=> AMP + Palmitoyl-CoA + Diphosphate (R01280, EC 6.2.1.3). Catalysed by long-chain-fatty-acid---CoA ligase: Pfl01_4205, fadD (Pfl01_4353), fadD (Pfl01_4354).
- Hexadecanoyl-[acp] => 3-Oxostearoyl-[acp]. Hexadecanoyl-[acp] + Malonyl-[acyl-carrier protein] <=> 3-Oxostearoyl-[acp] + Acyl-carrier protein + CO2 (R07762, EC 2.3.1.179, 2.3.1.41). Catalysed by 3-oxoacyl-[acyl-carrier-protein] synthase I: Pfl01_0425, fabB; 3-oxoacyl-[acyl-carrier-protein] synthase II: Pfl01_0422, Pfl01_4038, fabF.
- 3-Oxostearoyl-[acp] => (3R)-3-Hydroxyoctadecanoyl-[acyl-carrier protein]. 3-Oxostearoyl-[acp] + NADPH + H+ <=> (3R)-3-Hydroxyoctadecanoyl-[acyl-carrier protein] + NADP+ (R07763, EC 1.1.1.100). Catalysed by 3-oxoacyl-[acyl-carrier protein] reductase: Pfl01_0423, Pfl01_0655, Pfl01_1753, fabG, Pfl01_4505.
- (3R)-3-Hydroxyoctadecanoyl-[acyl-carrier protein] => (2E)-Octadecenoyl-[acp]. (3R)-3-Hydroxyoctadecanoyl-[acyl-carrier protein] <=> (2E)-Octadecenoyl-[acp] + H2O (R07764, EC 2.3.1.-, 4.2.1.-). Catalysed by 3-hydroxyacyl-[acyl-carrier-protein] dehydratase: Pfl01_1112.
- (2E)-Octadecenoyl-[acp] => Octadecanoyl-[acyl-carrier protein]. (2E)-Octadecenoyl-[acp] + NADH + H+ <=> Octadecanoyl-[acyl-carrier protein] + NAD+ (R07765, EC 1.3.1.9). Catalysed by enoyl-[acyl-carrier protein] reductase I: fabI.

## Modules complete in this genome
- beta-Oxidation, acyl-CoA synthesis (M00086)
- Fatty acid biosynthesis, initiation (M00082)
- Fatty acid biosynthesis, elongation (M00083)
- beta-Oxidation (M00087)
